Membrane Lipid Metabolism in Collinsella intestinalis DSM 13280
Subsystem of EMBL GEMs Collinsella intestinalis DSM 13280, a genome-scale metabolic model of Collinsella intestinalis DSM 13280. It holds 8 reactions and 1 gene.
The model file names no subsystems; reactions are grouped by the subsystem or pathway that their identifiers have in BiGG, VMH, KEGG or MetaCyc, so a group may be only a fragment of its pathway.

- Acetyl-CoA + ATP + Bicarbonate -> ADP + H+ + Malonyl-CoA + Phosphate in the cytosol. Acetyl-CoA carboxylase (EC 6.4.1.2), no gene assigned.
- Acyl carrier protein + Malonyl-CoA <-> CoA + Malonyl-[acyl-carrier protein] in the cytosol. Malonyl-CoA-ACP transacylase (EC 2.3.1.86), no gene assigned.
- Acetoacetyl-ACP + 19 H+ + 6 Malonyl-[acyl-carrier protein] + 13 NADPH -> 6 Acyl carrier protein + 6 CO2 + 7 H2O + Cis-hexadec-9-enoyl-[acyl-carrier protein] (n-C16:1) + 13 NADP+ in the cytosol. Fatty acid biosynthesis (n-C16:1), no gene assigned.
- Acetyl-CoA + H+ + Malonyl-[acyl-carrier protein] -> Acetoacetyl-ACP + CO2 + CoA in the cytosol. Beta-ketoacyl-ACP synthase (2) (EC 2.3.1.180), no gene assigned.
- FAD + Palmitoyl-CoA (n-C16:0CoA) <-> FADH2 + Trans-Hexadec-2-enoyl-CoA in the cytosol. Acyl-CoA dehydrogenase (hexadecanoyl-CoA) (EC 1.3.99.3), no gene assigned.
- Hexadecenoyl-CoA (n-C16:1CoA) <-> Trans-Hexadec-2-enoyl-CoA in the cytosol. 3-cis-2-trans-enoyl-CoA isomerase (EC 5.3.3.8), no gene assigned.
- H2O + 0.02 CDPdiacylglycerol (E coli) -> CMP + 2 H+ + 0.02 Phosphatidate (E.coli) in the cytosol. CDP-Diacylglycerol pyrophostatase (Ecoli), no gene assigned.
- CTP + H+ + 0.02 Phosphatidate (E.coli) <-> Diphosphate + 0.02 CDPdiacylglycerol (E coli) in the cytosol. CDP-Diacylglycerol synthetase (Ecoli), encoded by WP_006722698.1.